Cell Envelope Biosynthesis in an organism or community that the file does not name
Subsystem of bin2_IDBA_re-assembly_contigs.fa_assembly.RAST.mdl (vicru93/Community-scale-metabolic-modelling-in-AD), a genome-scale metabolic model of an organism or community that the file does not name. It holds 7 reactions and 6 genes.
The model file names no subsystems; reactions are grouped by the subsystem or pathway that their identifiers have in BiGG, VMH, KEGG or MetaCyc, so a group may be only a fragment of its pathway.

- ATP + ACP + hexadecenoate => PPi + AMP + 2 H+ + Hexadecenoyl-ACP in the cytosol. acyl-[acyl-carrier-protein] synthetase  (n-C16:1) (EC 6.2.1.20), encoded by bin2_IDBA_re-assembly_contigs.fa_assembly.RAST.CDS.1323 and bin2_IDBA_re-assembly_contigs.fa_assembly.RAST.CDS.1323_mRNA.
- (R)-3-hydroxy-cis-dodec-5-enoyl-[acyl-carrier protein] <=> H2O + trans-3-cis-5-dodecenoyl-[acyl-carrier protein] in the cytosol. 3-hydroxyacyl-[acyl-carrier-protein] dehydratase (n-C12:1) (EC 4.2.1.61), encoded by bin2_IDBA_re-assembly_contigs.fa_assembly.RAST.CDS.2691 and bin2_IDBA_re-assembly_contigs.fa_assembly.RAST.CDS.2691_mRNA.
- ATP + ddca + ACP => PPi + AMP + H+ + Dodecanoyl-ACP in the cytosol. laurate-[acyl-carrier-protein] ligase (EC 6.2.1.20), encoded by bin2_IDBA_re-assembly_contigs.fa_assembly.RAST.CDS.1323 and bin2_IDBA_re-assembly_contigs.fa_assembly.RAST.CDS.1323_mRNA.
- R-3-Hydroxyoctadecanoyl-acyl-carrierprotein- <=> H2O + trans-octadec-2-enoyl-[acyl-carrier protein] in the cytosol. 3-hydroxyacyl-[acyl-carrier-protein] dehydratase (n-C18:0) (EC 4.2.1.61), encoded by bin2_IDBA_re-assembly_contigs.fa_assembly.RAST.CDS.2691 and bin2_IDBA_re-assembly_contigs.fa_assembly.RAST.CDS.2691_mRNA.
- NADH + H+ + trans-octadec-2-enoyl-[acyl-carrier protein] <=> NAD + Octadecanoyl-ACP in the cytosol. enoyl-[acyl-carrier-protein] reductase (NADH) (n-C18:0) (EC 1.3.1.9), encoded by bin2_IDBA_re-assembly_contigs.fa_assembly.RAST.CDS.2882_mRNA and bin2_IDBA_re-assembly_contigs.fa_assembly.RAST.CDS.2882.
- ATP + ACP + tetradecenoate => PPi + AMP + 2 H+ + Tetradecenoyl-ACP in the cytosol. acyl-[acyl-carrier-protein] synthetase  (n-C14:1) (EC 6.2.1.20), encoded by bin2_IDBA_re-assembly_contigs.fa_assembly.RAST.CDS.1323 and bin2_IDBA_re-assembly_contigs.fa_assembly.RAST.CDS.1323_mRNA.
- (R)-3-hydroxy-cis-myristol-7-eoyl-[acyl-carrier protein] <=> H2O + trans-3-cis-7-myristoleoyl-[acyl-carrier protein] in the cytosol. 3-hydroxyacyl-[acyl-carrier-protein] dehydratase (n-C14:1) (EC 4.2.1.61), encoded by bin2_IDBA_re-assembly_contigs.fa_assembly.RAST.CDS.2691 and bin2_IDBA_re-assembly_contigs.fa_assembly.RAST.CDS.2691_mRNA.

Genes: bin2_IDBA_re-assembly_contigs.fa_assembly.RAST.CDS.1323, bin2_IDBA_re-assembly_contigs.fa_assembly.RAST.CDS.1323_mRNA, bin2_IDBA_re-assembly_contigs.fa_assembly.RAST.CDS.2691, bin2_IDBA_re-assembly_contigs.fa_assembly.RAST.CDS.2691_mRNA, bin2_IDBA_re-assembly_contigs.fa_assembly.RAST.CDS.2882_mRNA, bin2_IDBA_re-assembly_contigs.fa_assembly.RAST.CDS.2882